bin56.mdl (vicru93/Community-scale-metabolic-modelling-in-AD): Lipopolysaccharide biosynthesis
Organism: an organism or community that the file does not name
12 reactions and 4 genes.
The model file names no subsystems; reactions are grouped by the subsystem or pathway that their identifiers have in BiGG, VMH, KEGG or MetaCyc, so a group may be only a fragment of its pathway.

- UDP-N-acetylglucosamine + H+ + HMA -> UDP-3-O-(beta-hydroxymyristoyl)-N-acetylglucosamine + ACP in the cytosol. (R)-3-Hydroxytetradecanoly-[acyl-carrier-protein]:UDP-N-acetyl-glucosamine 3-O-(3-hydroxytetradecanoyl)transferase (EC 2.3.1.129), encoded by bin56.fa_assembly.RAST.CDS.442_mRNA and bin56.fa_assembly.RAST.CDS.2150 and bin56.fa_assembly.RAST.CDS.2150_mRNA and bin56.fa_assembly.RAST.CDS.442. Rhea 13926, 13928; KEGG R04567; MetaNetX MNXR105028.
- H2O + UDP-3-O-(beta-hydroxymyristoyl)-N-acetylglucosamine -> Acetate + UDP-3-O-(beta-hydroxymyristoyl)-D-glucosamine in the cytosol. UDP-3-O-[(3R)-3-hydroxymyristoyl]-N-acetylglucosamine amidohydrolase (EC 3.5.1.108), no gene assigned. Rhea 25210, 25212; KEGG R04587; MetaNetX MNXR105110, MNXR142041.
- UDP-3-O-(beta-hydroxymyristoyl)-D-glucosamine + HMA -> UDP-2,3-bis(3-hydroxytetradecanoyl)glucosamine + ACP in the cytosol. (3R)-3-hydroxymyristoyl-[acyl-carrier protein]:UDP-3-O-[(3R)-3-hydroxymyristoyl]-alpha-D-glucosamine N-acetyltransferase (EC 2.3.1.191), no gene assigned. Rhea 17818, 17820; KEGG R04550; MetaNetX MNXR142219, MNXR105007.
- UDP-2,3-bis(3-hydroxytetradecanoyl)glucosamine + Lipid X -> UDP + Lipid A disaccharide in the cytosol. UDP-2,3-bis(3-hydroxytetradecanoyl)glucosamine:2,3-bis-(3-hydroxytetradecanoyl)-alpha-D-glucosaminyl-1-phosphate 2,3-bis(3-hydroxytetradecanoyl)-glucosaminyltransferase (EC 2.4.1.182), no gene assigned. Rhea 22669, 22671; KEGG R04606; MetaNetX MNXR101119.
- Lipid A disaccharide + ATP -> Lipid IV(A) + ADP + H+ in the cytosol. ATP:2,3,2',3'-tetrakis(3-hydroxytetradecanoyl)-D-glucosaminyl-beta-D-1,6-glucosaminyl-alpha-phosphate 4-O'-phosphotransferase (EC 2.7.1.130), no gene assigned. Rhea 20703, 20701; KEGG R04657; MetaNetX MNXR104762.
- CMP-KDO + Lipid IV(A) -> CMP + H+ + KDO-lipid IV(A) in the cytosol. CMP-3-deoxy-D-manno-oct-2-ulosonate:lipid IVA 3-deoxy-D-manno-oct-2-ulosonate transferase (EC 2.4.99.12), no gene assigned. Rhea 28067, 28069; KEGG R04658; MetaNetX MNXR101683.
- KDO-lipid IV(A) + CMP-KDO -> CMP + H+ + kdo2-lipid iva in the cytosol. CMP-3-deoxy-D-manno-oct-2-ulosonate:(KDO)-lipid IVA 3-deoxy-D-manno-oct-2-ulosonate transferase (EC 2.4.99.13), no gene assigned. Rhea 28065, 28063; KEGG R06285, R05074; MetaNetX MNXR101684.
- kdo2-lipid iva + Dodecanoyl-ACP -> Lauroyl-KDO2-lipid IV(A) + ACP in the cytosol. Endotoxin Synthesis (lauroyl transferase) (EC 2.3.1.-, 2.3.1.241), no gene assigned. Rhea 28445, 28443; KEGG R05146; MetaNetX MNXR116017, MNXR109353.
- H2O + UDP-2,3-bis(3-hydroxytetradecanoyl)glucosamine -> 2 H+ + UMP + Lipid X in the cytosol. UDP-2,3-bis[(3R)-3-hydroxymyristoyl]-alpha-D-glucosamine 2,3-bis[(3R)-3-hydroxymyristoyl]-beta-D-glucosaminyl 1-phosphate phosphohydrolase (EC 3.6.1.54), no gene assigned. Rhea 25216, 25214; KEGG R04549; MetaNetX MNXR105170.
- H2O + Phosphoenolpyruvate + D-Arabinose5-phosphate -> 3-Deoxy-D-manno-octulosonate8-phosphate + Phosphate in the cytosol. phosphoenolpyruvate:D-arabinose-5-phosphate C-(1-carboxyvinyl)transferase (phosphate-hydrolysing, 2-carboxy-2-oxoethyl-forming) (EC 2.5.1.55, 4.1.2.16), no gene assigned. Rhea 14056, 14054; KEGG R03254; MetaNetX MNXR100934.
- H2O + 3-Deoxy-D-manno-octulosonate8-phosphate -> KDO + Phosphate in the cytosol. 3-Deoxy-D-manno-octulosonate-8-phosphate 8-phosphohydrolase (EC 3.1.3.45), no gene assigned. Rhea 11501, 11503; KEGG R03350; MetaNetX MNXR100933, MNXR108110.
- CTP + KDO -> CMP-KDO + PPi + H+ in the cytosol. CTP:3-deoxy-D-manno-octulosonate cytidylyltransferase (EC 2.7.7.38), no gene assigned. Rhea 23449, 23451; KEGG R03351; MetaNetX MNXR108111.